One subsystem of model_modified (SysBioChalmers/EnzymeConstrained_humanModels), a genome-scale metabolic model of Homo sapiens: 3 reactions and 3 genes.

1. Retinol Dehydrogenase (9-Cis, NADPH), EC 1.1.1.105
   9-cis-retinol + NADP+ => 9-cis-retinal + H+ + NADPH  (cytosol)
   Genes: RDH11 or RDH13 or RDH14
   Evidence: PMID 12226107, 12372410, 12435598, 1503811, 15258582, 15322982

2. RE1906, EC 2.5.1.18
   9-cis-retinal + H+ + NADPH + O2 => 4-OH-retinal + H2O + NADP+  (cytosol)
   Evidence: PMID 9647871

3. RE1905, EC 2.5.1.18
   11-cis-retinal + H+ + NADPH + O2 => 4-OH-9-cis-retinal + H2O + NADP+  (cytosol)
   Evidence: PMID 9647871

Subsystem: Vitamin A metabolism